Metabolic pathways - Salipaludibacillus sp. LMS25 (part 1 of 7)
KEGG pathway slms01100
Organism: Salipaludibacillus sp. LMS25 (Prokaryotes > Bacteria > Bacilli > Salipaludibacillus)
The steps and any description are KEGG's general ones. This genome's genes are matched to them by orthology.
Class: Pathway map

## Fatty acid biosynthesis, elongation (module M00083, complete in this genome)
Step 1: Acetyl-[acyl-carrier protein] + Malonyl-[acyl-carrier protein] <=> Acetoacetyl-[acp]. Acetyl-[acyl-carrier protein] + Malonyl-[acyl-carrier protein] <=> Acetoacetyl-[acp] + CO2 + Acyl-carrier protein (R04355, EC 2.3.1.179). Catalysed by 3-oxoacyl-[acyl-carrier-protein] synthase II: fabF (MM221_01885), fabF (MM221_19845).
Step 2: Acetoacetyl-[acp] <=> (3R)-3-Hydroxybutanoyl-[acyl-carrier protein]. (3R)-3-Hydroxybutanoyl-[acyl-carrier protein] + NADP+ <=> Acetoacetyl-[acp] + NADPH + H+ (R04533, EC 1.1.1.100). Catalysed by 3-oxoacyl-[acyl-carrier protein] reductase: MM221_00070, fabG (MM221_00595), MM221_03140, MM221_14805.
Step 3: (3R)-3-Hydroxybutanoyl-[acyl-carrier protein] <=> But-2-enoyl-[acyl-carrier protein]. (3R)-3-Hydroxybutanoyl-[acyl-carrier protein] <=> But-2-enoyl-[acyl-carrier protein] + H2O (R04428, EC 4.2.1.59). Catalysed by 3-hydroxyacyl-[acyl-carrier-protein] dehydratase: fabZ (MM221_06700).
Step 4: But-2-enoyl-[acyl-carrier protein] <=> Butyryl-[acp]. Butyryl-[acp] + NAD+ <=> But-2-enoyl-[acyl-carrier protein] + NADH + H+ (R04429, EC 1.3.1.9). Catalysed by enoyl-[acyl-carrier protein] reductase I: fabI (MM221_01725). Alternatively: Butyryl-[acp] + NADP+ <=> But-2-enoyl-[acyl-carrier protein] + NADPH + H+ (R04430, EC 1.3.1.10, 1.3.1.104). Catalysed by enoyl-[acyl-carrier protein] reductase I: fabI; enoyl-[acyl-carrier protein] reductase III: fabL (MM221_15895).
Step 5: Butyryl-[acp] + Malonyl-[acyl-carrier protein] <=> 3-Oxohexanoyl-[acp]. Butyryl-[acp] + Malonyl-[acyl-carrier protein] <=> 3-Oxohexanoyl-[acp] + CO2 + Acyl-carrier protein (R04952, EC 2.3.1.179). Catalysed by 3-oxoacyl-[acyl-carrier-protein] synthase II: fabF.
Step 6: 3-Oxohexanoyl-[acp] <=> (3R)-3-Hydroxyhexanoyl-[acyl-carrier protein]. (3R)-3-Hydroxyhexanoyl-[acyl-carrier protein] + NADP+ <=> 3-Oxohexanoyl-[acp] + NADPH + H+ (R04953, EC 1.1.1.100). Catalysed by 3-oxoacyl-[acyl-carrier protein] reductase: MM221_00070, fabG, MM221_03140, MM221_14805.
Step 7: (3R)-3-Hydroxyhexanoyl-[acyl-carrier protein] <=> trans-Hex-2-enoyl-[acp]. (3R)-3-Hydroxyhexanoyl-[acyl-carrier protein] <=> trans-Hex-2-enoyl-[acp] + H2O (R04954, EC 4.2.1.59). Catalysed by 3-hydroxyacyl-[acyl-carrier-protein] dehydratase: fabZ.
Step 8: trans-Hex-2-enoyl-[acp] <=> Hexanoyl-[acp]. Hexanoyl-[acp] + NAD+ <=> trans-Hex-2-enoyl-[acp] + NADH + H+ (R04955, EC 1.3.1.9). Catalysed by enoyl-[acyl-carrier protein] reductase I: fabI. Alternatively: Hexanoyl-[acp] + NADP+ <=> trans-Hex-2-enoyl-[acp] + NADPH + H+ (R04956, EC 1.3.1.10, 1.3.1.104). Catalysed by enoyl-[acyl-carrier protein] reductase I: fabI; enoyl-[acyl-carrier protein] reductase III: fabL.
Step 9: Hexanoyl-[acp] + Malonyl-[acyl-carrier protein] <=> 3-Oxooctanoyl-[acp]. Hexanoyl-[acp] + Malonyl-[acyl-carrier protein] <=> 3-Oxooctanoyl-[acp] + CO2 + Acyl-carrier protein (R04957, EC 2.3.1.179). Catalysed by 3-oxoacyl-[acyl-carrier-protein] synthase II: fabF.
Step 10: 3-Oxooctanoyl-[acp] <=> (3R)-3-Hydroxyoctanoyl-[acyl-carrier protein]. (3R)-3-Hydroxyoctanoyl-[acyl-carrier protein] + NADP+ <=> 3-Oxooctanoyl-[acp] + NADPH + H+ (R04536, EC 1.1.1.100). Catalysed by 3-oxoacyl-[acyl-carrier protein] reductase: MM221_00070, fabG, MM221_03140, MM221_14805.
Step 11: (3R)-3-Hydroxyoctanoyl-[acyl-carrier protein] <=> trans-Oct-2-enoyl-[acp]. (3R)-3-Hydroxyoctanoyl-[acyl-carrier protein] <=> trans-Oct-2-enoyl-[acp] + H2O (R04537, EC 4.2.1.59). Catalysed by 3-hydroxyacyl-[acyl-carrier-protein] dehydratase: fabZ.
Step 12: trans-Oct-2-enoyl-[acp] <=> Octanoyl-[acp]. Octanoyl-[acp] + NAD+ <=> trans-Oct-2-enoyl-[acp] + NADH + H+ (R04958, EC 1.3.1.9). Catalysed by enoyl-[acyl-carrier protein] reductase I: fabI. Alternatively: Octanoyl-[acp] + NADP+ <=> trans-Oct-2-enoyl-[acp] + NADPH + H+ (R04959, EC 1.3.1.10, 1.3.1.104). Catalysed by enoyl-[acyl-carrier protein] reductase I: fabI; enoyl-[acyl-carrier protein] reductase III: fabL.
Step 13: Octanoyl-[acp] + Malonyl-[acyl-carrier protein] <=> 3-Oxodecanoyl-[acp]. Octanoyl-[acp] + Malonyl-[acyl-carrier protein] <=> 3-Oxodecanoyl-[acp] + CO2 + Acyl-carrier protein (R04960, EC 2.3.1.179). Catalysed by 3-oxoacyl-[acyl-carrier-protein] synthase II: fabF.
Step 14: 3-Oxodecanoyl-[acp] <=> (3R)-3-Hydroxydecanoyl-[acyl-carrier protein]. (3R)-3-Hydroxydecanoyl-[acyl-carrier protein] + NADP+ <=> 3-Oxodecanoyl-[acp] + NADPH (R04534, EC 1.1.1.100). Catalysed by 3-oxoacyl-[acyl-carrier protein] reductase: MM221_00070, fabG, MM221_03140, MM221_14805.
Step 15: (3R)-3-Hydroxydecanoyl-[acyl-carrier protein] <=> trans-Dec-2-enoyl-[acp]. (3R)-3-Hydroxydecanoyl-[acyl-carrier protein] <=> trans-Dec-2-enoyl-[acp] + H2O (R04535, EC 4.2.1.59). Catalysed by 3-hydroxyacyl-[acyl-carrier-protein] dehydratase: fabZ.
Step 16: trans-Dec-2-enoyl-[acp] <=> Decanoyl-[acp]. Decanoyl-[acp] + NAD+ <=> trans-Dec-2-enoyl-[acp] + NADH + H+ (R04961, EC 1.3.1.9). Catalysed by enoyl-[acyl-carrier protein] reductase I: fabI. Alternatively: Decanoyl-[acp] + NADP+ <=> trans-Dec-2-enoyl-[acp] + NADPH + H+ (R04962, EC 1.3.1.10, 1.3.1.104). Catalysed by enoyl-[acyl-carrier protein] reductase I: fabI; enoyl-[acyl-carrier protein] reductase III: fabL.
Step 17: Decanoyl-[acp] + Malonyl-[acyl-carrier protein] <=> 3-Oxododecanoyl-[acp]. Decanoyl-[acp] + Malonyl-[acyl-carrier protein] <=> 3-Oxododecanoyl-[acp] + CO2 + Acyl-carrier protein (R04963, EC 2.3.1.179). Catalysed by 3-oxoacyl-[acyl-carrier-protein] synthase II: fabF.
Step 18: 3-Oxododecanoyl-[acp] <=> (3R)-3-Hydroxydodecanoyl-[acyl-carrier protein]. (3R)-3-Hydroxydodecanoyl-[acyl-carrier protein] + NADP+ <=> 3-Oxododecanoyl-[acp] + NADPH + H+ (R04964, EC 1.1.1.100). Catalysed by 3-oxoacyl-[acyl-carrier protein] reductase: MM221_00070, fabG, MM221_03140, MM221_14805.
Step 19: (3R)-3-Hydroxydodecanoyl-[acyl-carrier protein] <=> trans-Dodec-2-enoyl-[acp]. (3R)-3-Hydroxydodecanoyl-[acyl-carrier protein] <=> trans-Dodec-2-enoyl-[acp] + H2O (R04965, EC 4.2.1.59). Catalysed by 3-hydroxyacyl-[acyl-carrier-protein] dehydratase: fabZ.
Step 20: trans-Dodec-2-enoyl-[acp] <=> Dodecanoyl-[acyl-carrier protein]. Dodecanoyl-[acyl-carrier protein] + NAD+ <=> trans-Dodec-2-enoyl-[acp] + NADH + H+ (R04724, EC 1.3.1.9). Catalysed by enoyl-[acyl-carrier protein] reductase I: fabI. Alternatively: Dodecanoyl-[acyl-carrier protein] + NADP+ <=> trans-Dodec-2-enoyl-[acp] + NADPH + H+ (R04725, EC 1.3.1.10, 1.3.1.104). Catalysed by enoyl-[acyl-carrier protein] reductase I: fabI; enoyl-[acyl-carrier protein] reductase III: fabL.
Step 21: Dodecanoyl-[acyl-carrier protein] + Malonyl-[acyl-carrier protein] <=> 3-Oxotetradecanoyl-[acp]. Dodecanoyl-[acyl-carrier protein] + Malonyl-[acyl-carrier protein] <=> 3-Oxotetradecanoyl-[acp] + CO2 + Acyl-carrier protein (R04726, EC 2.3.1.179). Catalysed by 3-oxoacyl-[acyl-carrier-protein] synthase II: fabF.
Step 22: 3-Oxotetradecanoyl-[acp] <=> (3R)-3-Hydroxytetradecanoyl-[acyl-carrier protein]. (3R)-3-Hydroxytetradecanoyl-[acyl-carrier protein] + NADP+ <=> 3-Oxotetradecanoyl-[acp] + NADPH + H+ (R04566, EC 1.1.1.100). Catalysed by 3-oxoacyl-[acyl-carrier protein] reductase: MM221_00070, fabG, MM221_03140, MM221_14805.
Step 23: (3R)-3-Hydroxytetradecanoyl-[acyl-carrier protein] <=> trans-Tetradec-2-enoyl-[acp]. (3R)-3-Hydroxytetradecanoyl-[acyl-carrier protein] <=> trans-Tetradec-2-enoyl-[acp] + H2O (R04568, EC 4.2.1.59). Catalysed by 3-hydroxyacyl-[acyl-carrier-protein] dehydratase: fabZ.
Step 24: trans-Tetradec-2-enoyl-[acp] <=> Tetradecanoyl-[acp]. Tetradecanoyl-[acp] + NAD+ <=> trans-Tetradec-2-enoyl-[acp] + NADH + H+ (R04966, EC 1.3.1.9). Catalysed by enoyl-[acyl-carrier protein] reductase I: fabI. Alternatively: Tetradecanoyl-[acp] + NADP+ <=> trans-Tetradec-2-enoyl-[acp] + NADPH + H+ (R04967, EC 1.3.1.10, 1.3.1.104). Catalysed by enoyl-[acyl-carrier protein] reductase I: fabI; enoyl-[acyl-carrier protein] reductase III: fabL.
Step 25: Tetradecanoyl-[acp] + Malonyl-[acyl-carrier protein] <=> 3-Oxohexadecanoyl-[acp]. Tetradecanoyl-[acp] + Malonyl-[acyl-carrier protein] <=> 3-Oxohexadecanoyl-[acp] + CO2 + Acyl-carrier protein (R04968, EC 2.3.1.179). Catalysed by 3-oxoacyl-[acyl-carrier-protein] synthase II: fabF.
Step 26: 3-Oxohexadecanoyl-[acp] <=> (3R)-3-Hydroxypalmitoyl-[acyl-carrier protein]. (3R)-3-Hydroxypalmitoyl-[acyl-carrier protein] + NADP+ <=> 3-Oxohexadecanoyl-[acp] + NADPH + H+ (R04543, EC 1.1.1.100). Catalysed by 3-oxoacyl-[acyl-carrier protein] reductase: MM221_00070, fabG, MM221_03140, MM221_14805.
Step 27: (3R)-3-Hydroxypalmitoyl-[acyl-carrier protein] <=> trans-Hexadec-2-enoyl-[acp]. (3R)-3-Hydroxypalmitoyl-[acyl-carrier protein] <=> trans-Hexadec-2-enoyl-[acp] + H2O (R04544, EC 4.2.1.59). Catalysed by 3-hydroxyacyl-[acyl-carrier-protein] dehydratase: fabZ.
Step 28: trans-Hexadec-2-enoyl-[acp] <=> Hexadecanoyl-[acp]. Hexadecanoyl-[acp] + NAD+ <=> trans-Hexadec-2-enoyl-[acp] + NADH + H+ (R04969, EC 1.3.1.9). Catalysed by enoyl-[acyl-carrier protein] reductase I: fabI. Alternatively: Hexadecanoyl-[acp] + NADP+ <=> trans-Hexadec-2-enoyl-[acp] + NADPH + H+ (R04970, EC 1.3.1.10, 1.3.1.104). Catalysed by enoyl-[acyl-carrier protein] reductase I: fabI; enoyl-[acyl-carrier protein] reductase III: fabL.

## Citrate cycle (TCA cycle, Krebs cycle) (module M00009, complete in this genome)
Step 1: Acetyl-CoA + Oxaloacetate <=> Citrate. Citrate + CoA <=> Acetyl-CoA + H2O + Oxaloacetate (R00351, EC 2.3.3.1, 2.3.3.5). Catalysed by citrate synthase: citZ (MM221_03040), MM221_04050.
Step 2: Citrate <=> Isocitrate. Citrate <=> cis-Aconitate + H2O (R01325, EC 4.2.1.3). Catalysed by aconitate hydratase: acnA (MM221_20900). Then: Isocitrate <=> cis-Aconitate + H2O (R01900, EC 4.2.1.3). Catalysed by aconitate hydratase: acnA. Alternatively: Citrate <=> Isocitrate (R01324, EC 4.2.1.3). Catalysed by aconitate hydratase: acnA.
Step 3: Isocitrate <=> 2-Oxoglutarate. Isocitrate + NADP+ <=> Oxalosuccinate + NADPH + H+ (R01899, EC 1.1.1.42). Catalysed by isocitrate dehydrogenase: icd (MM221_03035). Then: Oxalosuccinate <=> 2-Oxoglutarate + CO2 (R00268, EC 1.1.1.42). Catalysed by isocitrate dehydrogenase: icd. Alternatively: Isocitrate + NADP+ <=> 2-Oxoglutarate + CO2 + NADPH + H+ (R00267, EC 1.1.1.42). Catalysed by isocitrate dehydrogenase: icd.
Step 4: 2-Oxoglutarate + Enzyme N6-(lipoyl)lysine => [Dihydrolipoyllysine-residue succinyltransferase] S-succinyldihydrolipoyllysine. 2-Oxoglutarate + Thiamin diphosphate <=> 3-Carboxy-1-hydroxypropyl-ThPP + CO2 (R00621, EC 1.2.4.2). Catalysed by 2-oxoglutarate dehydrogenase E1 component: MM221_19575. Then: 3-Carboxy-1-hydroxypropyl-ThPP + Enzyme N6-(lipoyl)lysine <=> [Dihydrolipoyllysine-residue succinyltransferase] S-succinyldihydrolipoyllysine + Thiamin diphosphate (R03316, EC 1.2.4.2). Catalysed by 2-oxoglutarate dehydrogenase E1 component: MM221_19575. Alternatively: 2-Oxoglutarate + Enzyme N6-(lipoyl)lysine <=> [Dihydrolipoyllysine-residue succinyltransferase] S-succinyldihydrolipoyllysine + CO2 (R01700, EC 1.2.4.2). Catalysed by 2-oxoglutarate dehydrogenase E1 component: MM221_19575.
Step 5: [Dihydrolipoyllysine-residue succinyltransferase] S-succinyldihydrolipoyllysine => Succinyl-CoA + Enzyme N6-(dihydrolipoyl)lysine. Succinyl-CoA + Enzyme N6-(dihydrolipoyl)lysine <=> CoA + [Dihydrolipoyllysine-residue succinyltransferase] S-succinyldihydrolipoyllysine (R02570, EC 2.3.1.61). Catalysed by 2-oxoglutarate dehydrogenase E2 component (dihydrolipoamide succinyltransferase): odhB (MM221_19580).
Step 6: Enzyme N6-(dihydrolipoyl)lysine <=> Enzyme N6-(lipoyl)lysine. Enzyme N6-(dihydrolipoyl)lysine + NAD+ <=> Enzyme N6-(lipoyl)lysine + NADH + H+ (R07618, EC 1.8.1.4). Catalysed by dihydrolipoyl dehydrogenase: lpdA (MM221_01185), lpdA (MM221_10225), lpdA (MM221_18415).
* Alternative to steps 4-5: 2-Oxoglutarate <=> Succinyl-CoA. 2 Reduced ferredoxin + Succinyl-CoA + CO2 + 2 H+ <=> 2 Oxidized ferredoxin + 2-Oxoglutarate + CoA (R01197, EC 1.2.7.11, 1.2.7.3). Catalysed by 2-oxoglutarate/2-oxoacid ferredoxin oxidoreductase subunit alpha: MM221_00015; 2-oxoglutarate/2-oxoacid ferredoxin oxidoreductase subunit beta: MM221_00010.
Step 7: Succinyl-CoA <=> Succinate. ATP + Succinate + CoA <=> ADP + Orthophosphate + Succinyl-CoA (R00405, EC 6.2.1.5). Catalysed by succinyl-CoA synthetase alpha subunit: sucD (MM221_00470); succinyl-CoA synthetase beta subunit: sucC (MM221_00475).
Step 8: Succinate <=> Fumarate. Quinone + Succinate <=> Hydroquinone + Fumarate (R02164, EC 1.3.5.1). Catalysed by succinate dehydrogenase flavoprotein subunit: sdhA (MM221_02790); succinate dehydrogenase iron-sulfur subunit: sdhB (MM221_02785), MM221_11580; succinate dehydrogenase cytochrome b subunit: MM221_02795, MM221_11585.
Step 9: Fumarate <=> (S)-Malate. (S)-Malate <=> Fumarate + H2O (R01082, EC 4.2.1.2). Catalysed by fumarate hydratase subunit alpha: MM221_11565; fumarate hydratase subunit beta: MM221_11570; fumarate hydratase, class II: MM221_10710, fumC (MM221_19520).
Step 10: (S)-Malate <=> Oxaloacetate. (S)-Malate + NAD+ <=> Oxaloacetate + NADH + H+ (R00342, EC 1.1.1.37). Catalysed by malate dehydrogenase: mdh (MM221_03030).

## Valine/isoleucine biosynthesis, pyruvate => valine / 2-oxobutanoate => isoleucine (module M00019, complete in this genome)
Step 1: Pyruvate <=> (S)-2-Acetolactate. (S)-2-Acetolactate + CO2 <=> 2 Pyruvate (R00226, EC 2.2.1.6). Catalysed by acetolactate synthase I/II/III large subunit: ilvB (MM221_16550); acetolactate synthase I/III small subunit: ilvN (MM221_16545).
Step 2: (S)-2-Acetolactate <=> 3-Hydroxy-3-methyl-2-oxobutanoic acid (R05071, EC 1.1.1.86). Catalysed by ketol-acid reductoisomerase: ilvC (MM221_16540).
Step 3: 3-Hydroxy-3-methyl-2-oxobutanoic acid => (R)-2,3-Dihydroxy-3-methylbutanoate. (R)-2,3-Dihydroxy-3-methylbutanoate + NADP+ <=> 3-Hydroxy-3-methyl-2-oxobutanoic acid + NADPH + H+ (R04440, EC 1.1.1.86). Catalysed by ketol-acid reductoisomerase: ilvC.
* Alternative to steps 2-3: (S)-2-Acetolactate => (R)-2,3-Dihydroxy-3-methylbutanoate. (R)-2,3-Dihydroxy-3-methylbutanoate + NADP+ <=> (S)-2-Acetolactate + NADPH + H+ (R04439, EC 1.1.1.86). Catalysed by ketol-acid reductoisomerase: ilvC.
Step 4: (R)-2,3-Dihydroxy-3-methylbutanoate <=> 3-Methyl-2-oxobutanoic acid. (R)-2,3-Dihydroxy-3-methylbutanoate <=> 3-Methyl-2-oxobutanoic acid + H2O (R04441, EC 4.2.1.9). Catalysed by dihydroxy-acid dehydratase: ilvD (MM221_04975).
Step 5: 3-Methyl-2-oxobutanoic acid <=> L-Valine. L-Valine + 2-Oxoglutarate <=> 3-Methyl-2-oxobutanoic acid + L-Glutamate (R01214, EC 2.6.1.42). Catalysed by branched-chain amino acid aminotransferase: ilvE (MM221_16555), MM221_20045.
Step 6: New starting compound: 2-Oxobutanoate <=> (S)-2-Aceto-2-hydroxybutanoate. Pyruvate + 2-Oxobutanoate <=> (S)-2-Aceto-2-hydroxybutanoate + CO2 (R08648, EC 2.2.1.6). Catalysed by acetolactate synthase I/II/III large subunit: ilvB; acetolactate synthase I/III small subunit: ilvN.
Step 7: (S)-2-Aceto-2-hydroxybutanoate <=> (R)-3-Hydroxy-3-methyl-2-oxopentanoate (R05069, EC 1.1.1.86). Catalysed by ketol-acid reductoisomerase: ilvC.
Step 8: (R)-3-Hydroxy-3-methyl-2-oxopentanoate => (R)-2,3-Dihydroxy-3-methylpentanoate. (R)-2,3-Dihydroxy-3-methylpentanoate + NADP+ <=> (R)-3-Hydroxy-3-methyl-2-oxopentanoate + NADPH + H+ (R05068, EC 1.1.1.86). Catalysed by ketol-acid reductoisomerase: ilvC.
Step 9: (R)-2,3-Dihydroxy-3-methylpentanoate <=> (S)-3-Methyl-2-oxopentanoic acid. (R)-2,3-Dihydroxy-3-methylpentanoate <=> (S)-3-Methyl-2-oxopentanoic acid + H2O (R05070, EC 4.2.1.9). Catalysed by dihydroxy-acid dehydratase: ilvD.
Step 10: (S)-3-Methyl-2-oxopentanoic acid <=> L-Isoleucine. L-Isoleucine + 2-Oxoglutarate <=> (S)-3-Methyl-2-oxopentanoic acid + L-Glutamate (R02199, EC 2.6.1.42). Catalysed by branched-chain amino acid aminotransferase: ilvE, MM221_20045.

## De novo purine biosynthesis, PRPP + glutamine => IMP (module M00048, complete in this genome)
Step 1: 5-Phospho-alpha-D-ribose 1-diphosphate + L-Glutamine <=> 5-Phosphoribosylamine. 5-Phosphoribosylamine + Diphosphate + L-Glutamate <=> L-Glutamine + 5-Phospho-alpha-D-ribose 1-diphosphate + H2O (R01072, EC 2.4.2.14). Catalysed by amidophosphoribosyltransferase: purF (MM221_13745).
Step 2: 5-Phosphoribosylamine <=> 5'-Phosphoribosylglycinamide. ATP + 5-Phosphoribosylamine + Glycine <=> ADP + Orthophosphate + 5'-Phosphoribosylglycinamide (R04144, EC 6.3.4.13). Catalysed by phosphoribosylamine---glycine ligase: purD (MM221_13765).
Step 3: 5'-Phosphoribosylglycinamide <=> 5'-Phosphoribosyl-N-formylglycinamide. 10-Formyltetrahydrofolate + 5'-Phosphoribosylglycinamide <=> Tetrahydrofolate + 5'-Phosphoribosyl-N-formylglycinamide (R04325, EC 2.1.2.2). Catalysed by phosphoribosylglycinamide formyltransferase 1: purN (MM221_13755).
Step 4: 5'-Phosphoribosyl-N-formylglycinamide <=> 2-(Formamido)-N1-(5'-phosphoribosyl)acetamidine. ATP + 5'-Phosphoribosyl-N-formylglycinamide + L-Glutamine + H2O <=> ADP + Orthophosphate + 2-(Formamido)-N1-(5'-phosphoribosyl)acetamidine + L-Glutamate (R04463, EC 6.3.5.3). Catalysed by phosphoribosylformylglycinamidine synthase subunit PurS: purS (MM221_13730); phosphoribosylformylglycinamidine synthase subunit PurQ / glutaminase: purQ (MM221_13735); phosphoribosylformylglycinamidine synthase subunit PurL: purL (MM221_13740).
Step 5: 2-(Formamido)-N1-(5'-phosphoribosyl)acetamidine <=> Aminoimidazole ribotide. ATP + 2-(Formamido)-N1-(5'-phosphoribosyl)acetamidine <=> ADP + Orthophosphate + Aminoimidazole ribotide (R04208, EC 6.3.3.1). Catalysed by phosphoribosylformylglycinamidine cyclo-ligase: purM (MM221_13750).
Step 6: Aminoimidazole ribotide <=> 5-Carboxyamino-1-(5-phospho-D-ribosyl)imidazole. ATP + Aminoimidazole ribotide + HCO3- <=> ADP + Orthophosphate + 5-Carboxyamino-1-(5-phospho-D-ribosyl)imidazole (R07404, EC 6.3.4.18). Catalysed by 5-(carboxyamino)imidazole ribonucleotide synthase: purK (MM221_13715).
Step 7: 5-Carboxyamino-1-(5-phospho-D-ribosyl)imidazole <=> 1-(5-Phospho-D-ribosyl)-5-amino-4-imidazolecarboxylate (R07405, EC 5.4.99.18). Catalysed by 5-(carboxyamino)imidazole ribonucleotide mutase: purE (MM221_13710).
Step 8: 1-(5-Phospho-D-ribosyl)-5-amino-4-imidazolecarboxylate <=> 1-(5'-Phosphoribosyl)-5-amino-4-(N-succinocarboxamide)-imidazole. ATP + 1-(5-Phospho-D-ribosyl)-5-amino-4-imidazolecarboxylate + L-Aspartate <=> ADP + Orthophosphate + 1-(5'-Phosphoribosyl)-5-amino-4-(N-succinocarboxamide)-imidazole (R04591, EC 6.3.2.6). Catalysed by phosphoribosylaminoimidazole-succinocarboxamide synthase: MM221_13725.
Step 9: 1-(5'-Phosphoribosyl)-5-amino-4-(N-succinocarboxamide)-imidazole <=> 1-(5'-Phosphoribosyl)-5-amino-4-imidazolecarboxamide. 1-(5'-Phosphoribosyl)-5-amino-4-(N-succinocarboxamide)-imidazole <=> Fumarate + 1-(5'-Phosphoribosyl)-5-amino-4-imidazolecarboxamide (R04559, EC 4.3.2.2). Catalysed by adenylosuccinate lyase: purB (MM221_13720).
Step 10: 1-(5'-Phosphoribosyl)-5-amino-4-imidazolecarboxamide <=> 1-(5'-Phosphoribosyl)-5-formamido-4-imidazolecarboxamide. 10-Formyltetrahydrofolate + 1-(5'-Phosphoribosyl)-5-amino-4-imidazolecarboxamide <=> Tetrahydrofolate + 1-(5'-Phosphoribosyl)-5-formamido-4-imidazolecarboxamide (R04560, EC 2.1.2.3). Catalysed by phosphoribosylaminoimidazolecarboxamide formyltransferase / IMP cyclohydrolase: purH (MM221_13760).
Step 11: 1-(5'-Phosphoribosyl)-5-formamido-4-imidazolecarboxamide <=> IMP. IMP + H2O <=> 1-(5'-Phosphoribosyl)-5-formamido-4-imidazolecarboxamide (R01127, EC 3.5.4.10). Catalysed by phosphoribosylaminoimidazolecarboxamide formyltransferase / IMP cyclohydrolase: purH.

## Histidine biosynthesis, PRPP => histidine (module M00026, complete in this genome)
Step 1: 5-Phospho-alpha-D-ribose 1-diphosphate <=> 1-(5-Phospho-D-ribosyl)-ATP. 1-(5-Phospho-D-ribosyl)-ATP + Diphosphate <=> ATP + 5-Phospho-alpha-D-ribose 1-diphosphate (R01071, EC 2.4.2.17). Catalysed by ATP phosphoribosyltransferase: hisG (MM221_05345); ATP phosphoribosyltransferase regulatory subunit: MM221_05350.
Step 2: 1-(5-Phospho-D-ribosyl)-ATP <=> Phosphoribosyl-AMP. 1-(5-Phospho-D-ribosyl)-ATP + H2O <=> Phosphoribosyl-AMP + Diphosphate (R04035, EC 3.6.1.31). Catalysed by phosphoribosyl-AMP cyclohydrolase / phosphoribosyl-ATP pyrophosphohydrolase: hisIE (MM221_05315).
Step 3: Phosphoribosyl-AMP <=> 5-(5-Phospho-D-ribosylaminoformimino)-1-(5-phosphoribosyl)-imidazole-4-carboxamide. Phosphoribosyl-AMP + H2O <=> 5-(5-Phospho-D-ribosylaminoformimino)-1-(5-phosphoribosyl)-imidazole-4-carboxamide (R04037, EC 3.5.4.19). Catalysed by phosphoribosyl-AMP cyclohydrolase / phosphoribosyl-ATP pyrophosphohydrolase: hisIE.
Step 4: 5-(5-Phospho-D-ribosylaminoformimino)-1-(5-phosphoribosyl)-imidazole-4-carboxamide <=> N-(5'-Phospho-D-1'-ribulosylformimino)-5-amino-1-(5''-phospho-D-ribosyl)-4-imidazolecarboxamide (R04640, EC 5.3.1.16). Catalysed by phosphoribosylformimino-5-aminoimidazole carboxamide ribotide isomerase: hisA (MM221_05325).
Step 5: N-(5'-Phospho-D-1'-ribulosylformimino)-5-amino-1-(5''-phospho-D-ribosyl)-4-imidazolecarboxamide <=> D-erythro-1-(Imidazol-4-yl)glycerol 3-phosphate. N-(5'-Phospho-D-1'-ribulosylformimino)-5-amino-1-(5''-phospho-D-ribosyl)-4-imidazolecarboxamide + L-Glutamine <=> D-erythro-1-(Imidazol-4-yl)glycerol 3-phosphate + 1-(5'-Phosphoribosyl)-5-amino-4-imidazolecarboxamide + L-Glutamate (R04558, EC 4.3.2.10). Catalysed by imidazole glycerol-phosphate synthase subunit HisF: hisF (MM221_05320); imidazole glycerol-phosphate synthase subunit HisH: hisH (MM221_05330).
Step 6: D-erythro-1-(Imidazol-4-yl)glycerol 3-phosphate <=> 3-(Imidazol-4-yl)-2-oxopropyl phosphate. D-erythro-1-(Imidazol-4-yl)glycerol 3-phosphate <=> 3-(Imidazol-4-yl)-2-oxopropyl phosphate + H2O (R03457, EC 4.2.1.19). Catalysed by imidazoleglycerol-phosphate dehydratase: hisB (MM221_05335).
Step 7: 3-(Imidazol-4-yl)-2-oxopropyl phosphate <=> L-Histidinol phosphate. L-Histidinol phosphate + 2-Oxoglutarate <=> 3-(Imidazol-4-yl)-2-oxopropyl phosphate + L-Glutamate (R03243, EC 2.6.1.9). Catalysed by histidinol-phosphate aminotransferase: hisC (MM221_19160).
Step 8: L-Histidinol phosphate <=> L-Histidinol. L-Histidinol phosphate + H2O <=> L-Histidinol + Orthophosphate (R03013, EC 3.1.3.15). Catalysed by histidinol-phosphatase (PHP family): hisJ (MM221_03225).
Step 9: L-Histidinol <=> L-Histidinal. L-Histidinol + NAD+ <=> L-Histidinal + NADH + H+ (R03012, EC 1.1.1.23). Catalysed by histidinol dehydrogenase: hisD (MM221_05340).
Step 10: L-Histidinal <=> L-Histidine. L-Histidinal + H2O + NAD+ <=> L-Histidine + NADH + H+ (R01163, EC 1.1.1.23). Catalysed by histidinol dehydrogenase: hisD.

## Glycolysis (Embden-Meyerhof pathway), glucose => pyruvate (module M00001, complete in this genome)
Step 1: alpha-D-Glucose <=> alpha-D-Glucose 6-phosphate. ATP + alpha-D-Glucose <=> ADP + alpha-D-Glucose 6-phosphate (R01786, EC 2.7.1.2). Catalysed by glucokinase: MM221_18055.
Step 2: alpha-D-Glucose 6-phosphate <=> D-Fructose 6-phosphate (R13199, EC 5.3.1.9). Catalysed by glucose-6-phosphate isomerase: MM221_04210.
Step 3: D-Fructose 6-phosphate <=> D-Fructose 1,6-bisphosphate. ATP + D-Fructose 6-phosphate <=> ADP + D-Fructose 1,6-bisphosphate (R00756, EC 2.7.1.11). Catalysed by 6-phosphofructokinase 1: pfkA (MM221_03065), pfkA (MM221_20535).
Step 4: D-Fructose 1,6-bisphosphate <=> Glycerone phosphate + D-Glyceraldehyde 3-phosphate (R01068, EC 4.1.2.13). Catalysed by fructose-bisphosphate aldolase, class II: fba (MM221_06960).
Step 5: Glycerone phosphate <=> D-Glyceraldehyde 3-phosphate. D-Glyceraldehyde 3-phosphate <=> Glycerone phosphate (R01015, EC 5.3.1.1). Catalysed by triosephosphate isomerase (TIM): tpiA (MM221_05250).
Step 6: D-Glyceraldehyde 3-phosphate <=> 3-Phospho-D-glyceroyl phosphate. D-Glyceraldehyde 3-phosphate + Orthophosphate + NAD+ <=> 3-Phospho-D-glyceroyl phosphate + NADH + H+ (R01061, EC 1.2.1.12). Catalysed by glyceraldehyde 3-phosphate dehydrogenase (phosphorylating): gap (MM221_05260).
Step 7: 3-Phospho-D-glyceroyl phosphate <=> 3-Phospho-D-glycerate. ATP + 3-Phospho-D-glycerate <=> ADP + 3-Phospho-D-glyceroyl phosphate (R01512, EC 2.7.2.3). Catalysed by phosphoglycerate kinase: MM221_05255.
Step 8: 3-Phospho-D-glycerate <=> 2-Phospho-D-glycerate. 2-Phospho-D-glycerate <=> 3-Phospho-D-glycerate (R01518, EC 5.4.2.12). Catalysed by 2,3-bisphosphoglycerate-independent phosphoglycerate mutase: gpmI (MM221_05245).
Step 9: 2-Phospho-D-glycerate <=> Phosphoenolpyruvate. 2-Phospho-D-glycerate <=> Phosphoenolpyruvate + H2O (R00658, EC 4.2.1.11). Catalysed by enolase 1/2/3: eno (MM221_05240).
Step 10: Phosphoenolpyruvate <=> Pyruvate. ATP + Pyruvate <=> ADP + Phosphoenolpyruvate (R00200, EC 2.7.1.40). Catalysed by pyruvate kinase: pyk (MM221_03060).

## Lysine biosynthesis, acetyl-DAP pathway, aspartate => lysine (module M00525, complete in this genome)
Step 1: L-Aspartate <=> 4-Phospho-L-aspartate. ATP + L-Aspartate <=> ADP + 4-Phospho-L-aspartate (R00480, EC 2.7.2.4). Catalysed by aspartate kinase: dapG (MM221_00115), MM221_02825, MM221_07565.
Step 2: 4-Phospho-L-aspartate <=> L-Aspartate 4-semialdehyde. L-Aspartate 4-semialdehyde + Orthophosphate + NADP+ <=> 4-Phospho-L-aspartate + NADPH + H+ (R02291, EC 1.2.1.11). Catalysed by aspartate-semialdehyde dehydrogenase: asd (MM221_00120).
Step 3: L-Aspartate 4-semialdehyde <=> (2S,4S)-4-Hydroxy-2,3,4,5-tetrahydrodipicolinate. L-Aspartate 4-semialdehyde + Pyruvate <=> (2S,4S)-4-Hydroxy-2,3,4,5-tetrahydrodipicolinate + H2O (R10147, EC 4.3.3.7). Catalysed by 4-hydroxy-tetrahydrodipicolinate synthase: dapA (MM221_00110), dapA (MM221_20250).
Step 4: (2S,4S)-4-Hydroxy-2,3,4,5-tetrahydrodipicolinate <=> 2,3,4,5-Tetrahydrodipicolinate. 2,3,4,5-Tetrahydrodipicolinate + NAD+ + H2O <=> (2S,4S)-4-Hydroxy-2,3,4,5-tetrahydrodipicolinate + NADH + H+ (R04198, EC 1.17.1.8). Catalysed by 4-hydroxy-tetrahydrodipicolinate reductase: dapB (MM221_19235). Alternatively: 2,3,4,5-Tetrahydrodipicolinate + NADP+ + H2O <=> (2S,4S)-4-Hydroxy-2,3,4,5-tetrahydrodipicolinate + NADPH + H+ (R04199, EC 1.17.1.8). Catalysed by 4-hydroxy-tetrahydrodipicolinate reductase: dapB.
Step 5: 2,3,4,5-Tetrahydrodipicolinate <=> N-Acetyl-L-2-amino-6-oxopimelate. 2,3,4,5-Tetrahydrodipicolinate + Acetyl-CoA + H2O <=> N-Acetyl-L-2-amino-6-oxopimelate + CoA (R04364, EC 2.3.1.89). Catalysed by tetrahydrodipicolinate N-acetyltransferase: dapD (MM221_01255).
Step 6: N-Acetyl-L-2-amino-6-oxopimelate <=> N6-Acetyl-LL-2,6-diaminoheptanedioate. N6-Acetyl-LL-2,6-diaminoheptanedioate + 2-Oxoglutarate <=> N-Acetyl-L-2-amino-6-oxopimelate + L-Glutamate (R04467, EC 2.6.1.-). Catalysed by aminotransferase: MM221_19570.
Step 7: N6-Acetyl-LL-2,6-diaminoheptanedioate <=> LL-2,6-Diaminoheptanedioate. N6-Acetyl-LL-2,6-diaminoheptanedioate + H2O <=> Acetate + LL-2,6-Diaminoheptanedioate (R02733, EC 3.5.1.47). Catalysed by N-acetyldiaminopimelate deacetylase: MM221_01250.
Step 8: LL-2,6-Diaminoheptanedioate <=> meso-2,6-Diaminoheptanedioate (R02735, EC 5.1.1.7). Catalysed by diaminopimelate epimerase: dapF (MM221_17370).
Step 9: meso-2,6-Diaminoheptanedioate <=> L-Lysine. meso-2,6-Diaminoheptanedioate <=> L-Lysine + CO2 (R00451, EC 4.1.1.20). Catalysed by diaminopimelate decarboxylase: lysA (MM221_18745).

## Methionine biosynthesis, aspartate => homoserine => methionine (module M00017, complete in this genome)
Step 1: L-Aspartate <=> 4-Phospho-L-aspartate. Reaction R00480 (dapG, MM221_02825, MM221_07565), as in step 1 of module M00525.
Step 2: 4-Phospho-L-aspartate <=> L-Aspartate 4-semialdehyde. Reaction R02291 (asd), as in step 2 of module M00525.
Step 3: L-Aspartate 4-semialdehyde <=> L-Homoserine. L-Homoserine + NAD+ <=> L-Aspartate 4-semialdehyde + NADH + H+ (R01773, EC 1.1.1.3). Catalysed by homoserine dehydrogenase: MM221_03905, MM221_07485. Alternatively: L-Homoserine + NADP+ <=> L-Aspartate 4-semialdehyde + NADPH + H+ (R01775, EC 1.1.1.3). Catalysed by homoserine dehydrogenase: MM221_03905, MM221_07485.
Step 4: L-Homoserine <=> O-Succinyl-L-homoserine. Succinyl-CoA + L-Homoserine <=> CoA + O-Succinyl-L-homoserine (R01777, EC 2.3.1.46). Catalysed by homoserine O-succinyltransferase/O-acetyltransferase: metA (MM221_07555).
Step 5: O-Succinyl-L-homoserine <=> L-Cystathionine. O-Succinyl-L-homoserine + L-Cysteine <=> L-Cystathionine + Succinate (R03260, EC 2.5.1.48). Catalysed by cystathionine gamma-synthase: MM221_03910, MM221_11695.
